TEST_PS_utrecht_gapfilled_RCH2-galactose (NJPBioInfoProjects/bf768_final_project_psimiae_database): Carbon fixation in photosynthetic organisms
Organism: an organism or community that the file does not name
4 reactions.
The model file names no subsystems; reactions are grouped by the subsystem or pathway that their identifiers have in BiGG, VMH, KEGG or MetaCyc, so a group may be only a fragment of its pathway.

reaction | equation | compartment | EC | gene rule | PMID
rxn00018_c0: 3-phospho-D-glycerate carboxy-lyase (dimerizing; D-ribulose-1,5-bisphosphate-forming) | 2 3-Phosphoglycerate + 2 H+ -> CO2 + H2O + D-Ribulose 1,5-bisphosphate | cytosol | 4.1.1.39 | - | -
rxn01334_c0: Sedoheptulose 1,7-bisphosphate D-glyceraldehyde-3-phosphate-lyase | Sedoheptulose 1,7-bisphosphate -> D-Erythrose4-phosphate + Glycerone-phosphate | cytosol | 4.1.2.-, 4.1.2.13 | - | -
rxn00785_c0: D-Fructose 6-phosphate:D-glyceraldehyde-3-phosphate glycolaldehyde transferase | D-Erythrose4-phosphate + D-Xylulose5-phosphate -> D-fructose-6-phosphate + Glyceraldehyde3-phosphate | cytosol | 2.2.1.1 | - | -
rxn00548_c0: D-fructose-6-phosphate D-erythrose-4-phosphate-lyase (adding phosphate; acetyl-phosphate-forming) | Phosphate + D-fructose-6-phosphate -> H2O + D-Erythrose4-phosphate + Acetylphosphate | cytosol | 4.1.2.22 | - | -